Vitamin B6 metabolism in an organism or community that the file does not name
Subsystem of Anoxybacillus_SEED_model (itsamit/GCM), a genome-scale metabolic model of an organism or community that the file does not name. It holds 6 reactions and 4 genes.
The model file names no subsystems; reactions are grouped by the subsystem or pathway that their identifiers have in BiGG, VMH, KEGG or MetaCyc, so a group may be only a fragment of its pathway.

1. D-erythrose 4-phosphate:NAD+ oxidoreductase (rxn01331_c0), EC 1.2.1.72
   H2O + NAD + D-Erythrose4-phosphate -> NADH + 2 H+ + 4-Phosphoerythronate  (cytosol_0)
   Genes: fig|6666666.1000596.peg.2693 or fig|6666666.1000596.peg.3413

2. ATP:pyridoxal 5'-phosphotransferase (rxn00124_c0), EC 2.7.1.35
   ATP + Pyridoxal <-> ADP + Pyridoxal + H+  (cytosol_0)
   Genes: fig|6666666.1000596.peg.2336

3. O-Phospho-4-hydroxy-L-threonine phospho-lyase (adding water) (rxn03446_c0), EC 4.2.3.1
   H2O + 4-(Phosphonooxy)-threonine -> Phosphate + 4-Hydroxy-L-threonine  (cytosol_0)
   Genes: fig|6666666.1000596.peg.2337

4. ATP pyridoxine 5 phosphotransferase (rxn01396_c0), EC 2.7.1.-, 2.7.1.35
   ATP + Pyridoxol <-> ADP + H+ + Pyridoxine  (cytosol_0)
   Genes: fig|6666666.1000596.peg.2336

5. ATP:pyridoxal 5'-phosphotransferase (rxn01807_c0), EC 2.7.1.35
   ATP + PM <-> ADP + H+ + Pyridoxamine  (cytosol_0)
   Genes: fig|6666666.1000596.peg.2336

6. Pyridoxal 5 phosphate synthase (rxn05144_c0)
   Glyceraldehyde3-phosphate + L-Glutamine + D-Ribulose5-phosphate -> 3 H2O + H+ + Phosphate + L-Glutamate + Pyridoxal  (cytosol_0)
   Genes: unknown gene